One subsystem of Shigella_flexneri_2a_str._2457T_SEED_model (yw595/SEED), a genome-scale metabolic model of Shigella flexneri 2a str. 2457T: 15 reactions and 15 genes.

- UDP-N-acetylglucosamine + HMA -> UDP-3-O-(beta-hydroxymyristoyl)-N-acetylglucosamine + ACP in the cytosol. (R)-3-Hydroxytetradecanoly-[acyl-carrier-protein]:UDP-N-acetyl- (EC 2.3.1.129), encoded by peg.167.
- H2O + UDP-3-O-(beta-hydroxymyristoyl)-N-acetylglucosamine <-> Acetate + UDP-3-O-(beta-hydroxymyristoyl)-D-glucosamine in the cytosol. UDP-3-O-acetylglucosamine deacetylase (EC 3.5.1.-), encoded by peg.92.
- UDP-3-O-(beta-hydroxymyristoyl)-D-glucosamine + HMA -> H+ + UDP-2,3-bis(3-hydroxytetradecanoyl)glucosamine + ACP in the cytosol. UDP-3-O-(3-hydroxymyristoyl)glucosamine acyltransferase (EC 2.3.1.-), encoded by peg.165.
- UDP-2,3-bis(3-hydroxytetradecanoyl)glucosamine + Lipid X <-> UDP + Lipid A disaccharide in the cytosol. UDP-2,3-bis(3-hydroxytetradecanoyl)-beta-D-glucosamine:2,3-bis-(3- (EC 2.4.1.182), encoded by peg.168.
- ATP + Lipid A disaccharide <-> ADP + Lipid IV(A) in the cytosol. ATP:2,3,2',3'-tetrakis(3-hydroxytetradecanoyl)-D-glucosaminyl-beta- (EC 2.7.1.130), encoded by peg.878.
- CMP-KDO + Lipid IV(A) <-> CMP + KDO-lipid IV(A) in the cytosol. 3-deoxy-D-manno-octulosonic acid transferase (EC 2.-.-.-), encoded by peg.3520.
- CMP-KDO + KDO-lipid IV(A) <-> CMP + kdo2-lipid iva in the cytosol. 3-deoxy-D-manno-octulosonic acid transferase (EC 2.-.-.-), encoded by peg.3520.
- kdo2-lipid iva + Dodecanoyl-ACP -> Lauroyl-KDO2-lipid IV(A) + ACP in the cytosol. Endotoxin Synthesis (lauroyl transferase) (EC 2.3.1.-), encoded by peg.2213.
- Lauroyl-KDO2-lipid IV(A) + Myristoyl-ACP -> kdo2-lipid a + ACP in the cytosol. Endotoxin Synthesis (myristoyl transferase) (EC 2.3.1.-), encoded by (peg.1021) or (peg.1695).
- H2O + UDP-2,3-bis(3-hydroxytetradecanoyl)glucosamine -> UMP + Lipid X in the cytosol. UDP-2,3-bis(3-hydroxytetradecanoyl)glucosamine diphosphatase (EC 3.6.1.-), encoded by peg.437.
- H2O + Phosphoenolpyruvate + D-Arabinose5-phosphate -> Phosphate + H+ + 3-Deoxy-D-manno-octulosonate8-phosphate in the cytosol. 2-Dehydro-3-deoxy-D-octonate-8-phosphate (EC 4.1.2.16), encoded by peg.1168.
- H2O + 3-Deoxy-D-manno-octulosonate8-phosphate -> Phosphate + H+ + KDO in the cytosol. 3-Deoxy-D-manno-octulosonate-8-phosphate 8-phosphohydrolase (EC 3.1.3.45), encoded by peg.2965.
- CTP + KDO -> PPi + CMP-KDO in the cytosol. CTP:3-deoxy-D-manno-octulosonate cytidylyltransferase (EC 2.7.7.38), encoded by peg.881.
- UDP-N-acetylglucosamine <-> UDP-N-acetyl-D-galactosamine in the cytosol. UDP-N-acetyl-D-glucosamine 4-epimerase (EC 5.1.3.7), encoded by peg.514.
- D-Arabinose5-phosphate <-> D-Ribulose5-phosphate in the cytosol. D-Arabinose-5-phosphate ketol-isomerase (EC 5.3.1.13), encoded by peg.2964.

Genes: peg.167, peg.1168, peg.3520, peg.2965, peg.1021, peg.1695, peg.92, peg.168, peg.437, peg.2213, peg.878, peg.514, peg.881, peg.2964, peg.165

Subsystem: KDO2-Lipid A biosynthesis